One subsystem of iFF708 (Sophlechim/Modelagem-in-silico-de-plataformas-microbianas-em-escala-gen-mica), a genome-scale metabolic model of Saccharomyces cerevisiae S288C: 3 reactions and 3 genes.

1. Formate dehydrogenase 2, EC 1.2.1.2
   formate_CH2O2 + NAD(+)_C21H27N7O14P2 => NADH_C21H29N7O14P2 + CO2_CO2  (cytosol)
   Genes: FDH2

2. Formate dehydrogenase 2, EC 1.2.1.2
   formate_CH2O2 + NAD(+)_C21H27N7O14P2 => NADH_C21H29N7O14P2 + CO2_CO2  (cytosol)
   Genes: YPL276W

3. Formate dehydrogenase 1, EC 1.2.1.2
   formate_CH2O2 + NAD(+)_C21H27N7O14P2 => NADH_C21H29N7O14P2 + CO2_CO2  (cytosol)
   Genes: FDH1

Subsystem: Methane metabolism